Glycine, serine and threonine metabolism in Arthrobacter castelli DSM 16402
Subsystem of EMBL GEMs Arthrobacter castelli DSM 16402, a genome-scale metabolic model of Arthrobacter castelli DSM 16402. It holds 3 reactions and 3 genes.
The model file names no subsystems; reactions are grouped by the subsystem or pathway that their identifiers have in BiGG, VMH, KEGG or MetaCyc, so a group may be only a fragment of its pathway.

1. Betaine-aldehyde dehydrogenase, EC 1.2.1.8
   Betaine aldehyde + H2O + NAD+ => Glycine betaine + 2 H+ + NADH  (cytosol)
   Genes: WP_026818568.1

2. Glycine-cleavage complex, EC 1.4.4.2
   Glycine + H+ + Lipoylprotein => CO2 + S Aminomethyldihydrolipoylprotein  (cytosol)
   Genes: WP_026819923.1

3. SER AL, EC 4.3.1.19
   L-Serine => H+ + Pyruvate + Ammonia  (cytosol)
   Genes: WP_026819917.1

Genes: WP_026818568.1, WP_026819923.1, WP_026819917.1